Pyrimidine synthesis in Lactobacillus curvatus ERR2221163
Subsystem of AGORA2 Lactobacillus curvatus ERR2221163, a genome-scale metabolic model of Lactobacillus curvatus ERR2221163, version 2.01. It holds 23 reactions and 18 genes.
Reactions are grouped by the subsystem they have in other AGORA2 strains.

reaction | equation | compartment | EC | gene rule | PMID
CBPS: Carbamoyl-Phosphate Synthase (Glutamine-Hydrolysing) | 2 ATP + L-glutamine + H2O + Bicarbonate => 2 ADP + Carbamoyl phosphate + L-glutamate + 2 H+ + phosphate | cytoplasm | 6.3.5.5 | ERR2221163.contigs.RAST.CDS.1675 and ERR2221163.contigs.RAST.CDS.1676 | -
ASPCT: aspartate carbamoyltransferase | L-aspartate + Carbamoyl phosphate => N-Carbamoyl-L-aspartate + H+ + phosphate | cytoplasm | 2.1.3.2 | ERR2221163.contigs.RAST.CDS.1678 | -
DHORTS: Dihydroorotase | (S)-dihydroorotate + H2O <=> N-Carbamoyl-L-aspartate + H+ | cytoplasm | 3.5.2.3 | ERR2221163.contigs.RAST.CDS.1677 | -
CTPS2: CTP Synthase (Glutamine) | ATP + L-glutamine + H2O + UTP => ADP + CTP + L-glutamate + 2 H+ + phosphate | cytoplasm | 6.3.4.2 | ERR2221163.contigs.RAST.CDS.638 | -
DHORD2: dihydoorotic acid dehydrogenase (quinone8) | (S)-dihydroorotate + Ubiquinone-8 => Orotate + Ubiquinol-8 | cytoplasm | 1.3.5.2 | (ERR2221163.contigs.RAST.CDS.1673 or ERR2221163.contigs.RAST.CDS.27) and ERR2221163.contigs.RAST.CDS.1674 | -
OROTPT: Orotidine-5-phosphate pyrophosphate phosphoribosyltransferase | Orotate + 5-Phospho-alpha-D-ribose 1-diphosphate => Orotidine 5-phosphate + Diphosphate | cytoplasm | 2.4.2.10 | ERR2221163.contigs.RAST.CDS.1671 | -
OMPDC: Orotidine-5-Phosphate Decarboxylase | H+ + Orotidine 5-phosphate => CO2 + UMP | cytoplasm | 4.1.1.23 | ERR2221163.contigs.RAST.CDS.1672 | -
DHORD5: dihydroorotic acid (menaquinone-8) | (S)-dihydroorotate + Menaquinone 8 => Menaquinol 8 + Orotate | cytoplasm | 1.3.5.2 | ERR2221163.contigs.RAST.CDS.1674 and (ERR2221163.contigs.RAST.CDS.27 or ERR2221163.contigs.RAST.CDS.1673) | -
URIK1: Uridine Kinase (ATP:Uridine) | ATP + Uridine => ADP + H+ + UMP | cytoplasm | 2.7.1.213, 2.7.1.48 | ERR2221163.contigs.RAST.CDS.1793 | -
URIK10: cytidine kinase (dCTP:Cytidine) | Cytidine + dCTP => CMP + dCDP + H+ | cytoplasm | 2.7.1.48 | ERR2221163.contigs.RAST.CDS.1793 | -
URIK11: cytidine kinase (dUTP:Cytidine) | Cytidine + dUTP => CMP + dUDP + H+ | cytoplasm | 2.7.1.48 | ERR2221163.contigs.RAST.CDS.1793 | -
URIK12: cytidine kinase (dATP:Cytidine) | Cytidine + dATP => CMP + dADP + H+ | cytoplasm | 2.7.1.48 | ERR2221163.contigs.RAST.CDS.1793 | -
URIK13: cytidine kinase (dGTP:Cytidine) | Cytidine + dGTP => CMP + dGDP + H+ | cytoplasm | 2.7.1.48 | ERR2221163.contigs.RAST.CDS.1793 | -
URIK14: cytidine kinase (dTTP:Cytidine) | Cytidine + dTTP => CMP + dTDP + H+ | cytoplasm | 2.7.1.48 | ERR2221163.contigs.RAST.CDS.1793 | -
URIK2: uridine kinase (GTP:Uridine) | GTP + Uridine => GDP + H+ + UMP | cytoplasm | 2.7.1.48 | ERR2221163.contigs.RAST.CDS.1793 | -
URIK3: uridine kinase (ITP:Uridine) | ITP(3-) + Uridine => H+ + IDP(3-) + UMP | cytoplasm | 2.7.1.48 | ERR2221163.contigs.RAST.CDS.1793 | -
URIK4: uridine kinase (UTP:Uridine) | Uridine + UTP => H+ + UDP + UMP | cytoplasm | 2.7.1.48 | ERR2221163.contigs.RAST.CDS.1793 | -
URIK5: uridine kinase (dCTP:Uridine) | dCTP + Uridine => dCDP + H+ + UMP | cytoplasm | 2.7.1.48 | ERR2221163.contigs.RAST.CDS.1793 | -
URIK6: uridine kinase (dUTP:Uridine) | dUTP + Uridine => dUDP + H+ + UMP | cytoplasm | 2.7.1.48 | ERR2221163.contigs.RAST.CDS.1793 | -
URIK7: uridine kinase (dATP:Uridine) | dATP + Uridine => dADP + H+ + UMP | cytoplasm | 2.7.1.48 | ERR2221163.contigs.RAST.CDS.1793 | -
URIK8: uridine kinase (dGTP:Uridine) | dGTP + Uridine => dGDP + H+ + UMP | cytoplasm | 2.7.1.48 | ERR2221163.contigs.RAST.CDS.1793 | -
URIK9: uridine kinase (dTTP:Uridine) | dTTP + Uridine => dTDP + H+ + UMP | cytoplasm | 2.7.1.48 | ERR2221163.contigs.RAST.CDS.1793 | -
YUMPS: yUMP synthetase | alpha-D-Ribose 5-phosphate + uracil <=> H2O + Pseudouridine 5-phosphate | cytoplasm | 4.2.1.70 | (ERR2221163.contigs.RAST.CDS.683 and ERR2221163.contigs.RAST.CDS.819) or (ERR2221163.contigs.RAST.CDS.1611 and unknown gene and (ERR2221163.contigs.RAST.CDS.1681 or ERR2221163.contigs.RAST.CDS.1128 or ERR2221163.contigs.RAST.CDS.1846) and ERR2221163.contigs.RAST.CDS.1033 and unknown genes | -